One subsystem of AGORA2 Neisseria flavescens SK114, a genome-scale metabolic model of Neisseria flavescens SK114, version 2.01: 4 reactions and 5 genes.
Reactions are grouped by the subsystem they have in other AGORA2 strains.

1. Dimethylallyltranstransferase, EC 2.5.1.1
   Dimethylallyl diphosphate + Isopentenyl diphosphate → Geranyl diphosphate + Diphosphate  (cytoplasm)
   Genes: unknown gene and g.2606.peg.1517 and (g.2606.peg.1887 or g.2606.peg.1517) and g.2606.peg.1517
   Rhea 22411; KEGG R01658; MetaNetX MNXR97512

2. Geranyltranstransferase, EC 2.5.1.10
   Geranyl diphosphate + Isopentenyl diphosphate → Farnesyl diphosphate + Diphosphate  (cytoplasm)
   Genes: ((g.2606.peg.1517 or g.2606.peg.1887) and g.2606.peg.1517 and g.2606.peg.1517 and unknown gene) or g.2606.peg.1517
   Rhea 19364; KEGG R02003; MetaNetX MNXR99634

3. Farnesyltranstransferase, EC 2.5.1.29
   Farnesyl diphosphate + Isopentenyl diphosphate → 2-trans,6-trans,10-trans-geranylgeranyl diphosphate(3-) + Diphosphate  (cytoplasm)
   Genes: g.2606.peg.1887 or g.2606.peg.1517 or g.2606.peg.339 or g.2606.peg.692
   MetaNetX MNXR55435

4. Farnesyltranstransferase (Trans, Trans, Cis-Geranylgeranyl Diphosphate-Generating), EC 2.5.1.-
   Farnesyl diphosphate + Isopentenyl diphosphate → Diphosphate + trans,trans,cis-Geranylgeranyl diphosphate  (cytoplasm)
   Genes: g.2606.peg.1441
   MetaNetX MNXR99666

Genes: g.2606.peg.1517, g.2606.peg.1887, g.2606.peg.339, g.2606.peg.692, g.2606.peg.1441

Subsystem: Cholesterol metabolism